One subsystem of AGORA2 Klebsiella pneumoniae NTUH K2044, a genome-scale metabolic model of Klebsiella pneumoniae NTUH K2044, version 2.01: 3 reactions and 10 genes.
Reactions are grouped by the subsystem they have in other AGORA2 strains.

1. geranyl-diphosphate diphosphate-lyase [(3R)-linalool-forming]
   Geranyl diphosphate + H2O <=> (3R)-Linalool + Diphosphate  (cytoplasm)
   Genes: KP1_RS09265 or WP_002898432.1

2. geranial:NAD+ oxidoreductase
   H2O + NAD+ + trans-Citral <=> Geranic acid + 2 H+ + NADH  (cytoplasm)
   Genes: WP_014907567.1 or WP_002920570.1 or WP_002913227.1 or KP1_RS13155 or KP1_RS23905

3. 3-hydroxy-5-methylhex-4-enoyl-CoA:NAD+ oxidoreductase
   3-Hydroxy-5-methylhex-4-enoyl-CoA + NAD+ <=> 5-Methyl-3-oxo-4-hexenoyl-CoA + H+ + NADH  (cytoplasm)
   Genes: KP1_RS14640 or KP1_RS18450 or KP1_RS01010

Genes: KP1_RS09265, WP_002898432.1, WP_014907567.1, WP_002920570.1, WP_002913227.1, KP1_RS13155, KP1_RS23905, KP1_RS14640, KP1_RS18450, KP1_RS01010

Subsystem: Geraniol degradation